Biosynthesis of cofactors - Burkholderia thailandensis MSMB59 (part 2 of 2)
KEGG pathway btv01240
Organism: Burkholderia thailandensis MSMB59 (Prokaryotes > Bacteria > Betaproteobacteria > Burkholderia)
Projected from a reference pathway through KEGG orthologs, so not all of it need apply to this organism.
Only part of this genome's gene assignments is listed here.

[Cobalamin biosynthesis, aerobic, uroporphyrinogen III => precorrin 2 => cobyrinate a,c-diamide (module M00925, partly present)]
2) Precorrin 2 => Precorrin 3A. S-Adenosyl-L-methionine + Precorrin 2 <=> S-Adenosyl-L-homocysteine + Precorrin 3A + H+ (R03948, EC 2.1.1.130). Catalysed by precorrin-2/cobalt-factor-2 C20-methyltransferase: cobI.
3) Precorrin 3A => Precorrin 3B. Precorrin 3A + Oxygen + NADH + H+ <=> Precorrin 3B + NAD+ + H2O (R05217, EC 1.14.13.83). Catalysed by precorrin-3B synthase: cobG (BTHA_2276).
4) Precorrin 3B => Precorrin 4. S-Adenosyl-L-methionine + Precorrin 3B <=> S-Adenosyl-L-homocysteine + Precorrin 4 (R05180, EC 2.1.1.131). Catalysed by cobalt-precorrin 5A hydrolase / cobalt-factor III methyltransferase / precorrin-3B C17-methyltransferase: cobJ.
5) Precorrin 4 => Precorrin 5. S-Adenosyl-L-methionine + Precorrin 4 <=> S-Adenosyl-L-homocysteine + Precorrin 5 (R05181, EC 2.1.1.133). Catalysed by precorrin-4/cobalt-precorrin-4 C11-methyltransferase: cobM.
6) Precorrin 5 => Precorrin 6X. Reaction R05219.
7) Precorrin 6X => Precorrin 6Y. Precorrin 6Y + NADP+ <=> Precorrin 6X + NADPH + H+ (R05150, EC 1.3.1.54). Catalysed by precorrin-6A/cobalt-precorrin-6A reductase: BTHA_2273.
8) Precorrin 6Y => Precorrin 8X. 2 S-Adenosyl-L-methionine + Precorrin 6Y <=> 2 S-Adenosyl-L-homocysteine + Precorrin 8X + CO2 (R05149, EC 2.1.1.132). Catalysed by precorrin-6B C5,15-methyltransferase / cobalt-precorrin-6B C5,C15-methyltransferase: cbiT.
9) Precorrin 8X <=> Hydrogenobyrinate (R05177, EC 5.4.99.61). Catalysed by precorrin-8X/cobalt-precorrin-8 methylmutase: BTHA_2277.
10) Hydrogenobyrinate => Hydrogenobyrinate a,c diamide. Hydrogenobyrinate + 2 L-Glutamine + 2 ATP + 2 H2O <=> Hydrogenobyrinate a,c diamide + 2 Orthophosphate + 2 L-Glutamate + 2 ADP (R05224, EC 6.3.5.9). Catalysed by cobyrinic acid a,c-diamide synthase: BTHA_2291.
11) Hydrogenobyrinate a,c diamide => Cob(II)yrinate a,c diamide. Hydrogenobyrinate a,c diamide + Cobalt ion + ATP + H2O <=> Cob(II)yrinate a,c diamide + Orthophosphate + ADP + H+ (R05227, EC 6.6.1.2). Catalysed by cobaltochelatase CobN: cobN (BTHA_2285).

[Pimeloyl-ACP biosynthesis, BioC-BioH pathway, malonyl-ACP => pimeloyl-ACP (module M00572, partly present)]
1) Malonyl-[acyl-carrier protein] => Malonyl-[acp] methyl ester. S-Adenosyl-L-methionine + Malonyl-[acyl-carrier protein] <=> S-Adenosyl-L-homocysteine + Malonyl-[acp] methyl ester (R09543, EC 2.1.1.197). Catalysed by malonyl-CoA O-methyltransferase: BTHA_9.
2) Malonyl-[acp] methyl ester => 3-Ketoglutaryl-[acp] methyl ester. Malonyl-[acp] methyl ester + Malonyl-[acyl-carrier protein] <=> 3-Ketoglutaryl-[acp] methyl ester + CO2 + Acyl-carrier protein (R10115, EC 2.3.1.179). Catalysed by 3-oxoacyl-[acyl-carrier-protein] synthase II: fabF (BTHA_1506).
3) 3-Ketoglutaryl-[acp] methyl ester => 3-Hydroxyglutaryl-[acp] methyl ester. 3-Ketoglutaryl-[acp] methyl ester + NADPH + H+ <=> 3-Hydroxyglutaryl-[acp] methyl ester + NADP+ (R10116, EC 1.1.1.100). Catalysed by 3-oxoacyl-[acyl-carrier protein] reductase: BTHA_2896, BTHA_3033.
4) 3-Hydroxyglutaryl-[acp] methyl ester => Enoylglutaryl-[acp] methyl ester. 3-Hydroxyglutaryl-[acp] methyl ester <=> Enoylglutaryl-[acp] methyl ester + H2O (R10117, EC 4.2.1.59). Catalysed by 3-hydroxyacyl-[acyl-carrier-protein] dehydratase: fabZ (BTHA_1877).
5) Enoylglutaryl-[acp] methyl ester => Glutaryl-[acp] methyl ester. Enoylglutaryl-[acp] methyl ester + NADPH + H+ <=> Glutaryl-[acp] methyl ester + NADP+ (R10118, EC 1.3.1.10). Catalysed by enoyl-[acyl-carrier protein] reductase I: fabI (BTHA_1816), BTHA_5759.
6) Glutaryl-[acp] methyl ester => 3-Ketopimeloyl-[acp] methyl ester. Glutaryl-[acp] methyl ester + Malonyl-[acyl-carrier protein] <=> 3-Ketopimeloyl-[acp] methyl ester + CO2 + Acyl-carrier protein (R10119, EC 2.3.1.179). Catalysed by 3-oxoacyl-[acyl-carrier-protein] synthase II: fabF.
7) 3-Ketopimeloyl-[acp] methyl ester => 3-Hydroxypimeloyl-[acp] methyl ester. 3-Ketopimeloyl-[acp] methyl ester + NADPH + H+ <=> 3-Hydroxypimeloyl-[acp] methyl ester + NADP+ (R10120, EC 1.1.1.100). Catalysed by 3-oxoacyl-[acyl-carrier protein] reductase: BTHA_2896, BTHA_3033.
8) 3-Hydroxypimeloyl-[acp] methyl ester => Enoylpimeloyl-[acp] methyl ester. 3-Hydroxypimeloyl-[acp] methyl ester <=> Enoylpimeloyl-[acp] methyl ester + H2O (R10121, EC 4.2.1.59). Catalysed by 3-hydroxyacyl-[acyl-carrier-protein] dehydratase: fabZ.
9) Enoylpimeloyl-[acp] methyl ester => Pimeloyl-[acyl-carrier protein] methyl ester. Enoylpimeloyl-[acp] methyl ester + NADPH + H+ <=> Pimeloyl-[acyl-carrier protein] methyl ester + NADP+ (R10122, EC 1.3.1.10). Catalysed by enoyl-[acyl-carrier protein] reductase I: fabI, BTHA_5759.
10) Pimeloyl-[acyl-carrier protein] methyl ester => Pimeloyl-[acyl-carrier protein]. Reaction R09725.

[Riboflavin biosynthesis, plants and bacteria, GTP => riboflavin/FMN/FAD (module M00125, partly present)]
1) GTP => 2,5-Diamino-6-(5-phospho-D-ribosylamino)pyrimidin-4(3H)-one. GTP + 4 H2O <=> Formate + 2,5-Diamino-6-(5-phospho-D-ribosylamino)pyrimidin-4(3H)-one + 2 Orthophosphate (R00425, EC 3.5.4.25). Catalysed by GTP cyclohydrolase II: ribA (BTHA_3677), BTHA_3862; 3,4-dihydroxy 2-butanone 4-phosphate synthase / GTP cyclohydrolase II: ribB (BTHA_1315).
2) 2,5-Diamino-6-(5-phospho-D-ribosylamino)pyrimidin-4(3H)-one => 5-Amino-6-(5'-phosphoribosylamino)uracil. 2,5-Diamino-6-(5-phospho-D-ribosylamino)pyrimidin-4(3H)-one + H2O <=> 5-Amino-6-(5'-phosphoribosylamino)uracil + Ammonia (R03459, EC 3.5.4.26). Catalysed by diaminohydroxyphosphoribosylaminopyrimidine deaminase / 5-amino-6-(5-phosphoribosylamino)uracil reductase: ribD (BTHA_1323), ribD (BTHA_3866).
3) 5-Amino-6-(5'-phosphoribosylamino)uracil => 5-Amino-6-(5'-phospho-D-ribitylamino)uracil. 5-Amino-6-(5'-phospho-D-ribitylamino)uracil + NADP+ <=> 5-Amino-6-(5'-phosphoribosylamino)uracil + NADPH + H+ (R03458, EC 1.1.1.193). Catalysed by diaminohydroxyphosphoribosylaminopyrimidine deaminase / 5-amino-6-(5-phosphoribosylamino)uracil reductase: ribD.
4) 5-Amino-6-(5'-phospho-D-ribitylamino)uracil => 5-Amino-6-(1-D-ribitylamino)uracil. Reaction R07280.
5) New starting compound: D-Ribulose 5-phosphate => L-3,4-Dihydroxybutan-2-one 4-phosphate. D-Ribulose 5-phosphate <=> L-3,4-Dihydroxybutan-2-one 4-phosphate + Formate (R07281, EC 4.1.99.12). Catalysed by 3,4-dihydroxy 2-butanone 4-phosphate synthase: ribB (BTHA_3388); 3,4-dihydroxy 2-butanone 4-phosphate synthase / GTP cyclohydrolase II: ribB.
6) 5-Amino-6-(1-D-ribitylamino)uracil + L-3,4-Dihydroxybutan-2-one 4-phosphate => 6,7-Dimethyl-8-(D-ribityl)lumazine. 5-Amino-6-(1-D-ribitylamino)uracil + L-3,4-Dihydroxybutan-2-one 4-phosphate <=> 6,7-Dimethyl-8-(D-ribityl)lumazine + 2 H2O + Orthophosphate (R04457, EC 2.5.1.78). Catalysed by 6,7-dimethyl-8-ribityllumazine synthase: ribH (BTHA_1314).
7) 6,7-Dimethyl-8-(D-ribityl)lumazine => Riboflavin. 2 6,7-Dimethyl-8-(D-ribityl)lumazine <=> Riboflavin + 5-Amino-6-(1-D-ribitylamino)uracil (R00066, EC 2.5.1.9). Catalysed by riboflavin synthase: ribE (BTHA_1322).
8) Riboflavin => FMN. ATP + Riboflavin <=> ADP + FMN (R00549, EC 2.7.1.26). Catalysed by riboflavin kinase / FMN adenylyltransferase: ribF (BTHA_3149).
9) FMN => FAD. ATP + FMN <=> Diphosphate + FAD (R00161, EC 2.7.7.2). Catalysed by riboflavin kinase / FMN adenylyltransferase: ribF.

[NAD biosynthesis, tryptophan => quinolinate => NAD (module M00912, partly present)]
1) L-Tryptophan => L-Formylkynurenine. L-Tryptophan + Oxygen <=> L-Formylkynurenine (R00678, EC 1.13.11.11). Catalysed by tryptophan 2,3-dioxygenase: kynA (BTHA_3212).
2) L-Formylkynurenine => L-Kynurenine. L-Formylkynurenine + H2O <=> Formate + L-Kynurenine (R01959, EC 3.5.1.9). Catalysed by arylformamidase: kynB (BTHA_3210).
3) L-Kynurenine => 3-Hydroxy-L-kynurenine. Reaction R01960.
4) 3-Hydroxy-L-kynurenine => 3-Hydroxyanthranilate. 3-Hydroxy-L-kynurenine + H2O <=> 3-Hydroxyanthranilate + L-Alanine (R02668, EC 3.7.1.3). Catalysed by kynureninase: kynU (BTHA_3211).
5) 3-Hydroxyanthranilate => 2-Amino-3-carboxymuconate semialdehyde. Reaction R02665.
6) 2-Amino-3-carboxymuconate semialdehyde => Quinolinate. Quinolinate + H2O <=> 2-Amino-3-carboxymuconate semialdehyde (R04293). Non-enzymatic.
7) Quinolinate => Nicotinate D-ribonucleotide. Reaction R03348 (nadC), as in step 3 of module M00115.
8) Nicotinate D-ribonucleotide => Deamino-NAD+. Reaction R03005 (BTHA_2901), as in step 4 of module M00115.
9) Deamino-NAD+ => NAD+. Reaction R00189 (nadE), as in step 5 of module M00115. Alternatively: Reaction R00257 (nadE), as in step 5 of module M00115.

[De novo pyrimidine biosynthesis, glutamine (+ PRPP) => UMP (module M00051, partly present)]
1) L-Glutamine => Carbamoyl phosphate. 2 ATP + L-Glutamine + HCO3- + H2O <=> 2 ADP + Orthophosphate + L-Glutamate + Carbamoyl phosphate (R00575, EC 6.3.5.5). Catalysed by carbamoyl-phosphate synthase large subunit: carB (BTHA_2616); carbamoyl-phosphate synthase small subunit: carA (BTHA_2618).
2) Carbamoyl phosphate => N-Carbamoyl-L-aspartate. Carbamoyl phosphate + L-Aspartate <=> Orthophosphate + N-Carbamoyl-L-aspartate (R01397, EC 2.1.3.2). Catalysed by aspartate carbamoyltransferase catalytic subunit: pyrB (BTHA_1231), pyrB (BTHA_3945).
3) N-Carbamoyl-L-aspartate => (S)-Dihydroorotate. (S)-Dihydroorotate + H2O <=> N-Carbamoyl-L-aspartate (R01993, EC 3.5.2.3). Catalysed by dihydroorotase: pyrC (BTHA_1014), pyrC (BTHA_1232).
4) (S)-Dihydroorotate => Orotate. (S)-Dihydroorotate + Quinone <=> Orotate + Hydroquinone (R01868, EC 1.3.5.2). Catalysed by dihydroorotate dehydrogenase: pyrD (BTHA_2386).
5) Orotate + 5-Phospho-alpha-D-ribose 1-diphosphate => Orotidine 5'-phosphate. Orotidine 5'-phosphate + Diphosphate <=> Orotate + 5-Phospho-alpha-D-ribose 1-diphosphate (R01870, EC 2.4.2.10). Catalysed by orotate phosphoribosyltransferase: pyrE (BTHA_633).
6) Orotidine 5'-phosphate => UMP. Orotidine 5'-phosphate <=> UMP + CO2 (R00965, EC 4.1.1.23). Catalysed by orotidine-5'-phosphate decarboxylase: pyrF (BTHA_970).

[Thiamine biosynthesis, prokaryotes, AIR (+ DXP/glycine) => TMP/TPP (module M00895, partly present)]
1) Sulfur-carrier protein => Adenylyl-[sulfur-carrier protein]. Reaction R07459.
2) Adenylyl-[sulfur-carrier protein] => Thiocarboxy-[sulfur-carrier protein]. Reaction R07461.
3) New starting compound: Glycine => Iminoglycine. Glycine + Oxygen <=> Iminoglycine + Hydrogen peroxide (R07463, EC 1.4.3.19). Catalysed by glycine oxidase: BTHA_736.
4) 1-Deoxy-D-xylulose 5-phosphate + Iminoglycine + Thiocarboxy-[sulfur-carrier protein] => 2-[(2R,5Z)-2-Carboxy-4-methylthiazol-5(2H)-ylidene]ethyl phosphate. 1-Deoxy-D-xylulose 5-phosphate + Iminoglycine + Thiocarboxy-[sulfur-carrier protein] <=> 2-[(2R,5Z)-2-Carboxy-4-methylthiazol-5(2H)-ylidene]ethyl phosphate + Sulfur-carrier protein + 2 H2O (R10247, EC 2.8.1.10). Catalysed by thiazole synthase: BTHA_738.
5) 2-[(2R,5Z)-2-Carboxy-4-methylthiazol-5(2H)-ylidene]ethyl phosphate => 2-(2-Carboxy-4-methylthiazol-5-yl)ethyl phosphate. Reaction R09977.
6) New starting compound: Aminoimidazole ribotide => 4-Amino-2-methyl-5-(phosphooxymethyl)pyrimidine. Aminoimidazole ribotide + S-Adenosyl-L-methionine <=> 4-Amino-2-methyl-5-(phosphooxymethyl)pyrimidine + 5'-Deoxyadenosine + L-Methionine + Formate + CO (R03472, EC 4.1.99.17). Catalysed by phosphomethylpyrimidine synthase: thiC (BTHA_2761).
7) 4-Amino-2-methyl-5-(phosphooxymethyl)pyrimidine => 4-Amino-5-hydroxymethyl-2-methylpyrimidine diphosphate. ATP + 4-Amino-2-methyl-5-(phosphooxymethyl)pyrimidine <=> ADP + 4-Amino-5-hydroxymethyl-2-methylpyrimidine diphosphate (R04509, EC 2.7.4.7). Catalysed by hydroxymethylpyrimidine/phosphomethylpyrimidine kinase: BTHA_1225, thiD (BTHA_1844), thiD (BTHA_3842).
8) 4-Amino-5-hydroxymethyl-2-methylpyrimidine diphosphate + 2-(2-Carboxy-4-methylthiazol-5-yl)ethyl phosphate => Thiamin monophosphate. 4-Amino-5-hydroxymethyl-2-methylpyrimidine diphosphate + 2-(2-Carboxy-4-methylthiazol-5-yl)ethyl phosphate <=> Thiamin monophosphate + Diphosphate + CO2 (R10712, EC 2.5.1.3). Catalysed by thiamine-phosphate pyrophosphorylase: thiE (BTHA_739).
9) Thiamin monophosphate => Thiamin diphosphate. ATP + Thiamin monophosphate <=> ADP + Thiamin diphosphate (R00617, EC 2.7.4.16). Catalysed by thiamine-monophosphate kinase: thiL (BTHA_973).

[Pyridoxal phosphate biosynthesis, erythrose-4P => pyridoxal-P (module M00124, partly present)]
1) D-Erythrose 4-phosphate <=> 4-Phospho-D-erythronate. Reaction R01825.
2) 4-Phospho-D-erythronate <=> 2-Oxo-3-hydroxy-4-phosphobutanoate. Reaction R04210.
3) 2-Oxo-3-hydroxy-4-phosphobutanoate <=> O-Phospho-4-hydroxy-L-threonine. O-Phospho-4-hydroxy-L-threonine + 2-Oxoglutarate <=> 2-Oxo-3-hydroxy-4-phosphobutanoate + L-Glutamate (R05085, EC 2.6.1.52). Catalysed by phosphoserine aminotransferase: serC (BTHA_1420), serC (BTHA_1805).
4) O-Phospho-4-hydroxy-L-threonine => 2-Amino-3-oxo-4-phosphonooxybutyrate. O-Phospho-4-hydroxy-L-threonine + NAD+ <=> 2-Amino-3-oxo-4-phosphonooxybutyrate + NADH + H+ (R05681, EC 1.1.1.262). Catalysed by 4-hydroxythreonine-4-phosphate dehydrogenase: pdxA (BTHA_3406).
5) 2-Amino-3-oxo-4-phosphonooxybutyrate => 3-Amino-2-oxopropyl phosphate. 2-Amino-3-oxo-4-phosphonooxybutyrate <=> 3-Amino-2-oxopropyl phosphate + CO2 (R07406, EC 1.1.1.262). Catalysed by 4-hydroxythreonine-4-phosphate dehydrogenase: pdxA.
6) 3-Amino-2-oxopropyl phosphate => Pyridoxine phosphate. 3-Amino-2-oxopropyl phosphate + 1-Deoxy-D-xylulose 5-phosphate <=> Pyridoxine phosphate + Orthophosphate + 2 H2O (R05838, EC 2.6.99.2). Catalysed by pyridoxine 5-phosphate synthase: pdxJ (BTHA_1518).
7) Pyridoxine phosphate => Pyridoxal phosphate. Pyridoxine phosphate + Oxygen <=> Hydrogen peroxide + Pyridoxal phosphate (R00278, EC 1.4.3.5). Catalysed by pyridoxamine 5'-phosphate oxidase: pdxH (BTHA_3204).

[Molybdenum cofactor biosynthesis, GTP => molybdenum cofactor (module M00880, partly present)]
1) GTP => (8S)-3',8-Cyclo-7,8-dihydroguanosine 5'-triphosphate. GTP + S-Adenosyl-L-methionine + Reduced acceptor <=> (8S)-3',8-Cyclo-7,8-dihydroguanosine 5'-triphosphate + 5'-Deoxyadenosine + L-Methionine + Acceptor (R09394, EC 4.1.99.22). Catalysed by GTP 3',8-cyclase: moaA (BTHA_1491).
2) (8S)-3',8-Cyclo-7,8-dihydroguanosine 5'-triphosphate => Precursor Z. (8S)-3',8-Cyclo-7,8-dihydroguanosine 5'-triphosphate + H2O <=> Precursor Z + Diphosphate (R11372, EC 4.6.1.17). Catalysed by cyclic pyranopterin monophosphate synthase: moaC (BTHA_3268).
3) Precursor Z => Molybdopterin. Precursor Z + 2 Thiocarboxy-[sulfur-carrier protein] <=> Molybdopterin + 2 Sulfur-carrier protein (R09395, EC 2.8.1.12). Catalysed by molybdopterin synthase catalytic subunit: BTHA_2033.
4) Molybdopterin => Adenylated molybdopterin. ATP + Molybdopterin <=> Diphosphate + Adenylated molybdopterin (R09726, EC 2.7.7.75). Catalysed by molybdopterin adenylyltransferase: BTHA_1458.
5) Adenylated molybdopterin => Molybdoenzyme molybdenum cofactor. Reaction R09735.

[C1-unit interconversion, prokaryotes (module M00140, partly present)]
1) Tetrahydrofolate => 5,10-Methylenetetrahydrofolate. 5,10-Methylenetetrahydrofolate + Glycine + H2O <=> Tetrahydrofolate + L-Serine (R00945, EC 2.1.2.1). Catalysed by glycine hydroxymethyltransferase: BTHA_1163, glyA2 (BTHA_5591).
2) 5,10-Methylenetetrahydrofolate <=> 5,10-Methenyltetrahydrofolate. 5,10-Methylenetetrahydrofolate + NADP+ <=> 5,10-Methenyltetrahydrofolate + NADPH (R01220, EC 1.5.1.5). Catalysed by methylenetetrahydrofolate dehydrogenase (NADP+) / methenyltetrahydrofolate cyclohydrolase: BTHA_1665.
3) 5,10-Methenyltetrahydrofolate <=> 10-Formyltetrahydrofolate. 5,10-Methenyltetrahydrofolate + H2O <=> 10-Formyltetrahydrofolate + H+ (R01655, EC 3.5.4.9). Catalysed by methylenetetrahydrofolate dehydrogenase (NADP+) / methenyltetrahydrofolate cyclohydrolase: BTHA_1665.
4) 10-Formyltetrahydrofolate => Tetrahydrofolate. Reaction R00943.

[Further reactions]
  Demethylmenaquinol => Menaquinol. Demethylmenaquinol + S-Adenosyl-L-methionine <=> Menaquinol + S-Adenosyl-L-homocysteine (R09736, EC 2.1.1.163). Catalysed by demethylmenaquinone methyltransferase / 2-methoxy-6-polyprenyl-1,4-benzoquinol methylase: BTHA_3429.
  Coproporphyrin III => Fe-coproporphyrin III. Fe-coproporphyrin III + 2 H+ <=> Coproporphyrin III + Fe2+ (R11329, EC 4.99.1.9). Catalysed by protoporphyrin/coproporphyrin ferrochelatase: hemH.
  D-Glucose 1-phosphate => UDP-glucose. UTP + D-Glucose 1-phosphate <=> Diphosphate + UDP-glucose (R00289, EC 2.7.7.9). Catalysed by UTP--glucose-1-phosphate uridylyltransferase: galU (BTHA_1147), galU (BTHA_2502), galU (BTHA_4396).
  Thiamin monophosphate => Thiamine. Thiamin monophosphate + H2O <=> Thiamine + Orthophosphate (R02135, EC 3.1.3.1). Catalysed by alkaline phosphatase: BTHA_100, BTHA_99.
  3-Aminopropanal => beta-Alanine. 3-Aminopropanal + NAD+ + H2O <=> beta-Alanine + NADH + H+ (R00904, EC 1.2.1.3). Catalysed by aldehyde dehydrogenase (NAD+): BTHA_2101, BTHA_3032.
  8-Amino-7-(carboxyamino)nonanoate => Dethiobiotin. 8-Amino-7-(carboxyamino)nonanoate + ATP <=> Dethiobiotin + ADP + Orthophosphate (R12934, EC 6.3.3.3). Catalysed by dethiobiotin synthetase: bioD.
  Chorismate => 4-Amino-4-deoxychorismate. Chorismate + L-Glutamine <=> 4-Amino-4-deoxychorismate + L-Glutamate (R01716, EC 2.6.1.85). Catalysed by para-aminobenzoate synthetase / 4-amino-4-deoxychorismate lyase: pabB (BTHA_1092).
  4-Amino-4-deoxychorismate => 4-Aminobenzoate. 4-Amino-4-deoxychorismate <=> 4-Aminobenzoate + Pyruvate (R05553, EC 4.1.3.38). Catalysed by para-aminobenzoate synthetase / 4-amino-4-deoxychorismate lyase: pabB.
  Phylloquinone => Phylloquinol. Phylloquinone + NADH + H+ <=> Phylloquinol + NAD+ (R03816, EC 1.6.5.2). Catalysed by NAD(P)H dehydrogenase (quinone): wrbA (BTHA_2487), BTHA_631.
  Heme => Heme O. Heme + H2O + trans,trans-Farnesyl diphosphate <=> Heme O + Diphosphate (R07411, EC 2.5.1.141). Catalysed by heme o synthase: cyoE (BTHA_3548).
  Heme O => Heme A. Heme O + H2O + 2 Acceptor <=> Heme A + 2 Reduced acceptor (R07412, EC 1.17.99.9). Catalysed by heme a synthase: BTHA_3549.
  GTP => 7,8-Dihydroneopterin 3'-triphosphate. GTP + H2O <=> 7,8-Dihydroneopterin 3'-triphosphate + Formate (R00424, EC 3.5.4.16). Catalysed by GTP cyclohydrolase IA: folE; GTP cyclohydrolase IB: folE2.
  7,8-Dihydroneopterin 3'-triphosphate => 6-Pyruvoyltetrahydropterin. 7,8-Dihydroneopterin 3'-triphosphate <=> 6-Pyruvoyltetrahydropterin + Triphosphate (R04286, EC 4.2.3.12). Catalysed by 6-pyruvoyltetrahydropterin/6-carboxytetrahydropterin synthase: queD (BTHA_292).
  4-Methyl-5-(2-phosphooxyethyl)thiazole + 4-Amino-5-hydroxymethyl-2-methylpyrimidine diphosphate => Thiamin monophosphate. 4-Amino-5-hydroxymethyl-2-methylpyrimidine diphosphate + 4-Methyl-5-(2-phosphooxyethyl)thiazole <=> Diphosphate + Thiamin monophosphate (R03223, EC 2.5.1.3). Catalysed by thiamine-phosphate pyrophosphorylase: thiE.
  Menaquinone => Menaquinol. Menaquinone + H+ + NADH <=> Menaquinol + NAD+ (R02964, EC 1.6.5.2). Catalysed by NAD(P)H dehydrogenase (quinone): wrbA, BTHA_631.
  NAD+ => NADP+. ATP + NAD+ <=> ADP + NADP+ (R00104, EC 2.7.1.23). Catalysed by NAD+ kinase: BTHA_1084.
  Dihydrofolate <=> Folate. Dihydrofolate + NAD+ <=> Folate + NADH + H+ (R02235, EC 1.5.1.3). Catalysed by dihydrofolate reductase: BTHA_1461.
  Folate => Tetrahydrofolate. Tetrahydrofolate + 2 NAD+ <=> Folate + 2 NADH + 2 H+ (R00937, EC 1.5.1.3). Catalysed by dihydrofolate reductase: BTHA_1461.
  Tetrahydrofolate <=> THF-L-glutamate. ATP + Tetrahydrofolate + L-Glutamate <=> ADP + Orthophosphate + THF-L-glutamate (R00942, EC 6.3.2.17). Catalysed by dihydrofolate synthase / folylpolyglutamate synthase: folC.
  Folate => Tetrahydrofolate. Tetrahydrofolate + 2 NADP+ <=> Folate + 2 NADPH + 2 H+ (R00940, EC 1.5.1.3). Catalysed by dihydrofolate reductase: BTHA_1461.
  Dihydrofolate <=> Folate. Dihydrofolate + NADP+ <=> Folate + NADPH + H+ (R02236, EC 1.5.1.3). Catalysed by dihydrofolate reductase: BTHA_1461.
  4-Amino-5-hydroxymethyl-2-methylpyrimidine => 4-Amino-2-methyl-5-(phosphooxymethyl)pyrimidine. ATP + 4-Amino-5-hydroxymethyl-2-methylpyrimidine <=> ADP + 4-Amino-2-methyl-5-(phosphooxymethyl)pyrimidine (R03471, EC 2.7.1.49). Catalysed by hydroxymethylpyrimidine/phosphomethylpyrimidine kinase: BTHA_1225, thiD.
  5-(2-Hydroxyethyl)-4-methylthiazole => 4-Methyl-5-(2-phosphooxyethyl)thiazole. ATP + 5-(2-Hydroxyethyl)-4-methylthiazole <=> ADP + 4-Methyl-5-(2-phosphooxyethyl)thiazole (R04448, EC 2.7.1.50). Catalysed by hydroxyethylthiazole kinase: BTHA_3876.
  Enzyme N6-(dihydrolipoyl)lysine <=> Enzyme N6-(lipoyl)lysine. Enzyme N6-(dihydrolipoyl)lysine + NAD+ <=> Enzyme N6-(lipoyl)lysine + NADH + H+ (R07618, EC 1.8.1.4). Catalysed by dihydrolipoyl dehydrogenase: lpdA (BTHA_1670), lpdA (BTHA_2428), lpdA (BTHA_5169).
  Pyridoxal <=> Pyridoxal phosphate. ATP + Pyridoxal <=> ADP + Pyridoxal phosphate (R00174, EC 2.7.1.35). Catalysed by pyridoxine kinase: BTHA_1548.
  L-Methionine => S-Adenosyl-L-methionine. Orthophosphate + Diphosphate + S-Adenosyl-L-methionine <=> ATP + L-Methionine + H2O (R00177, EC 2.5.1.6). Catalysed by S-adenosylmethionine synthetase: metK (BTHA_258).
  Nicotinamide => Nicotinate. Nicotinamide + H2O <=> Nicotinate + Ammonia (R01268, EC 3.5.1.19). Catalysed by nicotinamidase/pyrazinamidase: BTHA_1976.
  Nicotinate => Nicotinate D-ribonucleotide. Nicotinate D-ribonucleotide + Diphosphate + ADP + Orthophosphate <=> Nicotinate + 5-Phospho-alpha-D-ribose 1-diphosphate + ATP + H2O + H+ (R01724, EC 6.3.4.21). Catalysed by nicotinate phosphoribosyltransferase: pncB (BTHA_1482), BTHA_3359.
  Cob(I)alamin => Cobamide coenzyme. ATP + Cob(I)alamin <=> Triphosphate + Cobamide coenzyme (R01492, EC 2.5.1.17). Catalysed by cob(I)alamin adenosyltransferase: BTHA_1076; cob(I)alamin adenosyltransferase: cobO.
  Biopterin => Tetrahydrobiopterin. Tetrahydrobiopterin + 2 NADP+ <=> Biopterin + 2 NADPH + 2 H+ (R01812, EC 1.5.1.33). Catalysed by pteridine reductase: BTHA_5053.
  Pyridoxine <=> Pyridoxine phosphate. ATP + Pyridoxine <=> ADP + Pyridoxine phosphate (R01909, EC 2.7.1.35). Catalysed by pyridoxine kinase: BTHA_1548.
  3-(4-Hydroxyphenyl)pyruvate => Homogentisate. 3-(4-Hydroxyphenyl)pyruvate + Oxygen <=> Homogentisate + CO2 (R02521, EC 1.13.11.27). Catalysed by 4-hydroxyphenylpyruvate dioxygenase: BTHA_3924, hppD (BTHA_637).
  L-Cysteine => [Enzyme]-S-sulfanylcysteine. [Enzyme]-cysteine + L-Cysteine <=> [Enzyme]-S-sulfanylcysteine + L-Alanine (R07460, EC 2.8.1.7). Catalysed by cysteine desulfurase: iscS (BTHA_1679).
  Reduced FMN => Dimethylbenzimidazole. Reduced FMN + Oxygen <=> Dimethylbenzimidazole + D-Erythrose 4-phosphate + H2O (R09083, EC 1.13.11.79). Catalysed by 5,6-dimethylbenzimidazole synthase: bluB (BTHA_1186).
  Biopterin => 7,8-Dihydrobiopterin. 7,8-Dihydrobiopterin + NADP+ <=> Biopterin + NADPH + H+ (R12644, EC 1.5.1.33). Catalysed by pteridine reductase: BTHA_5053.
  7,8-Dihydrobiopterin => Tetrahydrobiopterin. Tetrahydrobiopterin + NADP+ <=> 7,8-Dihydrobiopterin + NADPH + H+ (R11765, EC 1.5.1.3, 1.5.1.33). Catalysed by dihydrofolate reductase: BTHA_1461; pteridine reductase: BTHA_5053.
  THF-polyglutamate <=> THF-polyglutamate. ATP + THF-polyglutamate(n) + L-Glutamate <=> ADP + Orthophosphate + THF-polyglutamate(n+1) (R04241, EC 6.3.2.17). Catalysed by dihydrofolate synthase / folylpolyglutamate synthase: folC.

[Other genes on the map]
  BTHA_1601: 2-(all-trans-polyprenyl)phenol 6-hydroxylase (prephenate) accessory factor UbiT [K24843]

[Modules complete in this genome]
  Tetrahydrofolate biosynthesis, GTP => THF (M00126)
  Adenine ribonucleotide biosynthesis, IMP => ADP,ATP (M00049)
  Pyrimidine ribonucleotide biosynthesis, UMP => UDP/UTP,CDP/CTP (M00052)
  NAD biosynthesis, aspartate => quinolinate => NAD (M00115)
  Ubiquinone biosynthesis, prokaryotes, chorismate (+ polyprenyl-PP) => ubiquinol (M00117)
  Glutathione biosynthesis, glutamate => glutathione (M00118)
  Pantothenate biosynthesis, valine/L-aspartate => pantothenate (M00119)
  Coenzyme A biosynthesis, pantothenate => CoA (M00120)
  Heme biosynthesis, plants and bacteria, glutamate => heme (M00121)
  Cobalamin biosynthesis, cobyrinate a,c-diamide => cobalamin (M00122)
  Biotin biosynthesis, pimeloyl-ACP/CoA => biotin (M00123)
  Lipoic acid biosynthesis, plants and bacteria, octanoyl-ACP => dihydrolipoyl-E2/H (M00881)
  Ubiquinone biosynthesis, O2-independent, prokaryotes, chorismate (+ polyprenyl-PP) => ubiquinol (M00989)
